A KEGG organism pathway
Organism: Podospora pseudocomata (Eukaryotes > Fungi > Ascomycetes > Sordariomycetes)
Genes are placed on KEGG's reference pathway by orthology. The organism may not use every step.

## Reaction sequence 1
Step 1: Pyruvate => (S)-2-Acetolactate. (S)-2-Acetolactate + CO2 <=> 2 Pyruvate (R00226, EC 2.2.1.6). Catalysed by acetolactate synthase I/II/III large subunit: ILV2 (87908524); acetolactate synthase I/III small subunit: ILV6 (87908845).
Step 2: (S)-2-Acetolactate <=> 3-Hydroxy-3-methyl-2-oxobutanoic acid (R05071, EC 1.1.1.86). Catalysed by ketol-acid reductoisomerase: ILV5 (87906904).
Step 3: 3-Hydroxy-3-methyl-2-oxobutanoic acid => (R)-2,3-Dihydroxy-3-methylbutanoate. (R)-2,3-Dihydroxy-3-methylbutanoate + NADP+ <=> 3-Hydroxy-3-methyl-2-oxobutanoic acid + NADPH + H+ (R04440, EC 1.1.1.86). Catalysed by ketol-acid reductoisomerase: ILV5.
  Alternative to steps 2-3: (S)-2-Acetolactate => (R)-2,3-Dihydroxy-3-methylbutanoate. (R)-2,3-Dihydroxy-3-methylbutanoate + NADP+ <=> (S)-2-Acetolactate + NADPH + H+ (R04439, EC 1.1.1.86). Catalysed by ketol-acid reductoisomerase: ILV5.
Step 4: (R)-2,3-Dihydroxy-3-methylbutanoate => 3-Methyl-2-oxobutanoic acid. (R)-2,3-Dihydroxy-3-methylbutanoate <=> 3-Methyl-2-oxobutanoic acid + H2O (R04441, EC 4.2.1.9). Catalysed by dihydroxy-acid dehydratase: ILV3 (87902838), QC762_0115940 (87904204).
Step 5: 3-Methyl-2-oxobutanoic acid <=> L-Valine. L-Valine + 2-Oxoglutarate <=> 3-Methyl-2-oxobutanoic acid + L-Glutamate (R01214, EC 2.6.1.42). Catalysed by branched-chain amino acid aminotransferase: QC762_105690 (87904866), QC762_209970 (87907807), BAT2 (87910222).
Step 6: New starting compound: 2-Oxobutanoate => (S)-2-Aceto-2-hydroxybutanoate. Pyruvate + 2-Oxobutanoate <=> (S)-2-Aceto-2-hydroxybutanoate + CO2 (R08648, EC 2.2.1.6). Catalysed by acetolactate synthase I/II/III large subunit: ILV2; acetolactate synthase I/III small subunit: ILV6.
Step 7: (S)-2-Aceto-2-hydroxybutanoate <=> (R)-3-Hydroxy-3-methyl-2-oxopentanoate (R05069, EC 1.1.1.86). Catalysed by ketol-acid reductoisomerase: ILV5.
Step 8: (R)-3-Hydroxy-3-methyl-2-oxopentanoate => (R)-2,3-Dihydroxy-3-methylpentanoate. (R)-2,3-Dihydroxy-3-methylpentanoate + NADP+ <=> (R)-3-Hydroxy-3-methyl-2-oxopentanoate + NADPH + H+ (R05068, EC 1.1.1.86). Catalysed by ketol-acid reductoisomerase: ILV5.
Step 9: (R)-2,3-Dihydroxy-3-methylpentanoate => (S)-3-Methyl-2-oxopentanoic acid. (R)-2,3-Dihydroxy-3-methylpentanoate <=> (S)-3-Methyl-2-oxopentanoic acid + H2O (R05070, EC 4.2.1.9). Catalysed by dihydroxy-acid dehydratase: ILV3, QC762_0115940.
Step 10: (S)-3-Methyl-2-oxopentanoic acid <=> L-Isoleucine. L-Isoleucine + 2-Oxoglutarate <=> (S)-3-Methyl-2-oxopentanoic acid + L-Glutamate (R02199, EC 2.6.1.42). Catalysed by branched-chain amino acid aminotransferase: QC762_105690, QC762_209970, BAT2.

## Reaction sequence 2 (genes listed for only part of it)
Step 1: L-Aspartate => 4-Phospho-L-aspartate. ATP + L-Aspartate <=> ADP + 4-Phospho-L-aspartate (R00480, EC 2.7.2.4). Catalysed by aspartate kinase: QC762_209650 (87907774).
Step 2: 4-Phospho-L-aspartate => L-Aspartate 4-semialdehyde. L-Aspartate 4-semialdehyde + Orthophosphate + NADP+ <=> 4-Phospho-L-aspartate + NADPH + H+ (R02291, EC 1.2.1.11). Catalysed by aspartate-semialdehyde dehydrogenase: HOM2 (87905827).
Step 3: L-Aspartate 4-semialdehyde => L-Homoserine. L-Homoserine + NAD+ <=> L-Aspartate 4-semialdehyde + NADH + H+ (R01773, EC 1.1.1.3). Catalysed by homoserine dehydrogenase: HOM6 (87910187). Alternatively: L-Homoserine + NADP+ <=> L-Aspartate 4-semialdehyde + NADPH + H+ (R01775, EC 1.1.1.3). Catalysed by homoserine dehydrogenase: HOM6.
Step 4: L-Homoserine => O-Succinyl-L-homoserine. Succinyl-CoA + L-Homoserine <=> CoA + O-Succinyl-L-homoserine (R01777, EC 2.3.1.46). Catalysed by homoserine O-acetyltransferase/O-succinyltransferase: QC762_0023970 (87902663).
Step 5: O-Succinyl-L-homoserine => L-Cystathionine. O-Succinyl-L-homoserine + L-Cysteine <=> L-Cystathionine + Succinate (R03260, EC 2.5.1.48). Catalysed by cystathionine gamma-synthase: QC762_106770 (87904984), STR2 (87910876).
Step 6: From the product of step 3: L-Homoserine => O-Phospho-L-homoserine. ATP + L-Homoserine <=> ADP + O-Phospho-L-homoserine (R01771, EC 2.7.1.39). Catalysed by homoserine kinase: THR1_1 (87907776).
Step 7: O-Phospho-L-homoserine => L-Cystathionine. Reaction R13363. No gene is listed for this step.
Step 8: L-Cystathionine => L-Homocysteine. L-Cystathionine + H2O <=> L-Homocysteine + Ammonia + Pyruvate (R01286, EC 4.4.1.13). Catalysed by cysteine-S-conjugate beta-lyase: STR3 (87911747).
Step 9: L-Homocysteine => L-Methionine. 5-Methyltetrahydropteroyltri-L-glutamate + L-Homocysteine <=> Tetrahydropteroyltri-L-glutamate + L-Methionine (R04405, EC 2.1.1.14). Catalysed by 5-methyltetrahydropteroyltriglutamate--homocysteine methyltransferase: MET6 (87913563).

## Reaction sequence 3
Step 1: 5-Phospho-alpha-D-ribose 1-diphosphate => 1-(5-Phospho-D-ribosyl)-ATP. 1-(5-Phospho-D-ribosyl)-ATP + Diphosphate <=> ATP + 5-Phospho-alpha-D-ribose 1-diphosphate (R01071, EC 2.4.2.17). Catalysed by ATP phosphoribosyltransferase: HIS1 (87905562).
Step 2: 1-(5-Phospho-D-ribosyl)-ATP => Phosphoribosyl-AMP. 1-(5-Phospho-D-ribosyl)-ATP + H2O <=> Phosphoribosyl-AMP + Diphosphate (R04035, EC 3.6.1.31). Catalysed by phosphoribosyl-ATP pyrophosphohydrolase / phosphoribosyl-AMP cyclohydrolase / histidinol dehydrogenase: HIS4 (87905477).
Step 3: Phosphoribosyl-AMP => 5-(5-Phospho-D-ribosylaminoformimino)-1-(5-phosphoribosyl)-imidazole-4-carboxamide. Phosphoribosyl-AMP + H2O <=> 5-(5-Phospho-D-ribosylaminoformimino)-1-(5-phosphoribosyl)-imidazole-4-carboxamide (R04037, EC 3.5.4.19). Catalysed by phosphoribosyl-ATP pyrophosphohydrolase / phosphoribosyl-AMP cyclohydrolase / histidinol dehydrogenase: HIS4.
Step 4: 5-(5-Phospho-D-ribosylaminoformimino)-1-(5-phosphoribosyl)-imidazole-4-carboxamide <=> N-(5'-Phospho-D-1'-ribulosylformimino)-5-amino-1-(5''-phospho-D-ribosyl)-4-imidazolecarboxamide (R04640, EC 5.3.1.16). Catalysed by phosphoribosylformimino-5-aminoimidazole carboxamide ribotide isomerase: HIS6 (87912939).
Step 5: N-(5'-Phospho-D-1'-ribulosylformimino)-5-amino-1-(5''-phospho-D-ribosyl)-4-imidazolecarboxamide => D-erythro-1-(Imidazol-4-yl)glycerol 3-phosphate. N-(5'-Phospho-D-1'-ribulosylformimino)-5-amino-1-(5''-phospho-D-ribosyl)-4-imidazolecarboxamide + L-Glutamine <=> D-erythro-1-(Imidazol-4-yl)glycerol 3-phosphate + 1-(5'-Phosphoribosyl)-5-amino-4-imidazolecarboxamide + L-Glutamate (R04558, EC 4.3.2.10). Catalysed by imidazole glycerol-phosphate synthase: HIS7 (87908158).
Step 6: D-erythro-1-(Imidazol-4-yl)glycerol 3-phosphate => 3-(Imidazol-4-yl)-2-oxopropyl phosphate. D-erythro-1-(Imidazol-4-yl)glycerol 3-phosphate <=> 3-(Imidazol-4-yl)-2-oxopropyl phosphate + H2O (R03457, EC 4.2.1.19). Catalysed by imidazoleglycerol-phosphate dehydratase: HIS3 (87907080).
Step 7: 3-(Imidazol-4-yl)-2-oxopropyl phosphate => L-Histidinol phosphate. L-Histidinol phosphate + 2-Oxoglutarate <=> 3-(Imidazol-4-yl)-2-oxopropyl phosphate + L-Glutamate (R03243, EC 2.6.1.9). Catalysed by histidinol-phosphate aminotransferase: HIS5 (87906582).
Step 8: L-Histidinol phosphate => L-Histidinol. L-Histidinol phosphate + H2O <=> L-Histidinol + Orthophosphate (R03013, EC 3.1.3.15). Catalysed by histidinol-phosphatase (PHP family): QC762_123030 (87906625).
Step 9: L-Histidinol => L-Histidinal. L-Histidinol + NAD+ <=> L-Histidinal + NADH + H+ (R03012, EC 1.1.1.23). Catalysed by phosphoribosyl-ATP pyrophosphohydrolase / phosphoribosyl-AMP cyclohydrolase / histidinol dehydrogenase: HIS4.
Step 10: L-Histidinal => L-Histidine. L-Histidinal + H2O + NAD+ <=> L-Histidine + NADH + H+ (R01163, EC 1.1.1.23). Catalysed by phosphoribosyl-ATP pyrophosphohydrolase / phosphoribosyl-AMP cyclohydrolase / histidinol dehydrogenase: HIS4.

## Reaction sequence 4
Step 1: Phosphoenolpyruvate + D-Erythrose 4-phosphate => 2-Dehydro-3-deoxy-D-arabino-heptonate 7-phosphate. Phosphoenolpyruvate + D-Erythrose 4-phosphate + H2O <=> 2-Dehydro-3-deoxy-D-arabino-heptonate 7-phosphate + Orthophosphate (R01826, EC 2.5.1.54). Catalysed by 3-deoxy-7-phosphoheptulonate synthase: ARO8_1 (87904647), ARO3 (87905583), ARO4 (87909718).
Step 2: 2-Dehydro-3-deoxy-D-arabino-heptonate 7-phosphate => 3-Dehydroquinate. 2-Dehydro-3-deoxy-D-arabino-heptonate 7-phosphate <=> 3-Dehydroquinate + Orthophosphate (R03083, EC 4.2.3.4). Catalysed by pentafunctional AROM polypeptide: ARO1 (87912128).
Step 3: 3-Dehydroquinate => 3-Dehydroshikimate. 3-Dehydroquinate <=> 3-Dehydroshikimate + H2O (R03084, EC 4.2.1.10). Catalysed by 3-dehydroquinate dehydratase I: QC762_210000 (87907810); 3-dehydroquinate dehydratase II: QC762_505130 (87910847); pentafunctional AROM polypeptide: ARO1.
Step 4: 3-Dehydroshikimate => Shikimate. Shikimate + NADP+ <=> 3-Dehydroshikimate + NADPH + H+ (R02413, EC 1.1.1.25). Catalysed by pentafunctional AROM polypeptide: ARO1.
Step 5: Shikimate => Shikimate 3-phosphate. ATP + Shikimate <=> ADP + Shikimate 3-phosphate (R02412, EC 2.7.1.71). Catalysed by pentafunctional AROM polypeptide: ARO1.
Step 6: Shikimate 3-phosphate => 5-O-(1-Carboxyvinyl)-3-phosphoshikimate. Phosphoenolpyruvate + Shikimate 3-phosphate <=> Orthophosphate + 5-O-(1-Carboxyvinyl)-3-phosphoshikimate (R03460, EC 2.5.1.19). Catalysed by pentafunctional AROM polypeptide: ARO1.
Step 7: 5-O-(1-Carboxyvinyl)-3-phosphoshikimate => Chorismate. 5-O-(1-Carboxyvinyl)-3-phosphoshikimate <=> Chorismate + Orthophosphate (R01714, EC 4.2.3.5). Catalysed by chorismate synthase: ARO2 (87909181).

## Reaction sequence 5
Step 1: 2-Oxoglutarate + Acetyl-CoA => (R)-2-Hydroxybutane-1,2,4-tricarboxylate. Acetyl-CoA + H2O + 2-Oxoglutarate <=> (R)-2-Hydroxybutane-1,2,4-tricarboxylate + CoA (R00271, EC 2.3.3.14). Catalysed by homocitrate synthase: LYS21 (87909769).
Step 2: (R)-2-Hydroxybutane-1,2,4-tricarboxylate => (Z)-But-1-ene-1,2,4-tricarboxylate. (R)-2-Hydroxybutane-1,2,4-tricarboxylate <=> (Z)-But-1-ene-1,2,4-tricarboxylate + H2O (R03444, EC 4.2.1.-). Catalysed by homoaconitase: ACO2 (87908041).
Step 3: (Z)-But-1-ene-1,2,4-tricarboxylate => Homoisocitrate. Homoisocitrate <=> (Z)-But-1-ene-1,2,4-tricarboxylate + H2O (R04371, EC 4.2.1.36). Catalysed by homoaconitate hydratase: LYS4 (87902892).
Step 4: Homoisocitrate => 2-Oxoadipate. Homoisocitrate + NAD+ <=> 2-Oxoadipate + CO2 + NADH + H+ (R01934, EC 1.1.1.87). Catalysed by homoisocitrate dehydrogenase: LYS12 (87904937).
Step 5: 2-Oxoadipate <=> L-2-Aminoadipate. L-2-Aminoadipate + 2-Oxoglutarate <=> 2-Oxoadipate + L-Glutamate (R01939, EC 2.6.1.39). Catalysed by aromatic amino acid aminotransferase I / 2-aminoadipate transaminase: ARO8_2 (87905279).
Step 6: L-2-Aminoadipate => L-2-Aminoadipate adenylate. L-2-Aminoadipate + ATP <=> L-2-Aminoadipate adenylate + Diphosphate (R03098, EC 1.2.1.95). Catalysed by L-2-aminoadipate reductase: LYS2 (87904808).
Step 7: L-2-Aminoadipate adenylate => alpha-Aminoadipoyl-S-acyl enzyme. L-2-Aminoadipate adenylate + Holo-Lys2 <=> alpha-Aminoadipoyl-S-acyl enzyme + AMP (R04863, EC 1.2.1.95). Catalysed by L-2-aminoadipate reductase: LYS2.
Step 8: alpha-Aminoadipoyl-S-acyl enzyme => L-2-Aminoadipate 6-semialdehyde. alpha-Aminoadipoyl-S-acyl enzyme + NADPH + H+ <=> L-2-Aminoadipate 6-semialdehyde + Holo-Lys2 + NADP+ (R04390, EC 1.2.1.95). Catalysed by L-2-aminoadipate reductase: LYS2.
Step 9: L-2-Aminoadipate 6-semialdehyde => N6-(L-1,3-Dicarboxypropyl)-L-lysine. N6-(L-1,3-Dicarboxypropyl)-L-lysine + NADP+ + H2O <=> L-Glutamate + L-2-Aminoadipate 6-semialdehyde + NADPH + H+ (R02315, EC 1.5.1.10). Catalysed by saccharopine dehydrogenase (NADP+, L-glutamate forming): LYS9 (87907158).
Step 10: N6-(L-1,3-Dicarboxypropyl)-L-lysine => L-Lysine. N6-(L-1,3-Dicarboxypropyl)-L-lysine + NAD+ + H2O <=> L-Lysine + 2-Oxoglutarate + NADH + H+ (R00715, EC 1.5.1.7). Catalysed by saccharopine dehydrogenase (NAD+, L-lysine forming): LYS1 (87905427).

## Reaction sequence 6
Step 1: Chorismate => Anthranilate. Chorismate + Ammonia <=> Anthranilate + Pyruvate + H2O (R00985, EC 4.1.3.27). Catalysed by anthranilate synthase component I: TRP2_1 (87909553); anthranilate synthase / indole-3-glycerol phosphate synthase / phosphoribosylanthranilate isomerase: TRP3_2 (87913847). Alternatively: Chorismate + L-Glutamine <=> Anthranilate + Pyruvate + L-Glutamate (R00986, EC 4.1.3.27). Catalysed by anthranilate synthase component I: TRP2_1; anthranilate synthase / indole-3-glycerol phosphate synthase / phosphoribosylanthranilate isomerase: TRP3_2.
Step 2: Anthranilate => N-(5-Phospho-D-ribosyl)anthranilate. N-(5-Phospho-D-ribosyl)anthranilate + Diphosphate <=> Anthranilate + 5-Phospho-alpha-D-ribose 1-diphosphate (R01073, EC 2.4.2.18). Catalysed by anthranilate phosphoribosyltransferase: TRP4 (87911692).
Step 3: N-(5-Phospho-D-ribosyl)anthranilate <=> 1-(2-Carboxyphenylamino)-1-deoxy-D-ribulose 5-phosphate (R03509, EC 5.3.1.24). Catalysed by anthranilate synthase / indole-3-glycerol phosphate synthase / phosphoribosylanthranilate isomerase: TRP3_2.
Step 4: 1-(2-Carboxyphenylamino)-1-deoxy-D-ribulose 5-phosphate => Indoleglycerol phosphate. 1-(2-Carboxyphenylamino)-1-deoxy-D-ribulose 5-phosphate <=> Indoleglycerol phosphate + CO2 + H2O (R03508, EC 4.1.1.48). Catalysed by anthranilate synthase / indole-3-glycerol phosphate synthase / phosphoribosylanthranilate isomerase: TRP3_2.
Step 5: Indoleglycerol phosphate => L-Tryptophan. L-Serine + Indoleglycerol phosphate <=> L-Tryptophan + D-Glyceraldehyde 3-phosphate + H2O (R02722, EC 4.2.1.20). Catalysed by tryptophan synthase: TRP3_1 (87909337).

## Reaction sequence 7
Step 1: L-Glutamate => N-Acetyl-L-glutamate. Acetyl-CoA + L-Glutamate <=> CoA + N-Acetyl-L-glutamate (R00259, EC 2.3.1.1). Catalysed by amino-acid N-acetyltransferase: ARG2 (87911961); glutamate N-acetyltransferase / amino-acid N-acetyltransferase: ECM42 (87907077).
Step 2: N-Acetyl-L-glutamate => N-Acetyl-L-glutamate 5-phosphate. ATP + N-Acetyl-L-glutamate <=> ADP + N-Acetyl-L-glutamate 5-phosphate (R02649, EC 2.7.2.8). Catalysed by N-acetyl-gamma-glutamyl-phosphate reductase / acetylglutamate kinase: ARG6 (87905788).
Step 3: N-Acetyl-L-glutamate 5-phosphate => N-Acetyl-L-glutamate 5-semialdehyde. N-Acetyl-L-glutamate 5-semialdehyde + Orthophosphate + NADP+ <=> N-Acetyl-L-glutamate 5-phosphate + NADPH + H+ (R03443, EC 1.2.1.38). Catalysed by N-acetyl-gamma-glutamyl-phosphate reductase / acetylglutamate kinase: ARG6.
Step 4: N-Acetyl-L-glutamate 5-semialdehyde => N-Acetylornithine. N-Acetylornithine + 2-Oxoglutarate <=> N-Acetyl-L-glutamate 5-semialdehyde + L-Glutamate (R02283, EC 2.6.1.11). Catalysed by acetylornithine aminotransferase: ARG8 (87909147).
Step 5: N-Acetylornithine => L-Ornithine. N-Acetylornithine + H2O <=> Acetate + L-Ornithine (R00669, EC 3.5.1.16). Catalysed by acetylornithine deacetylase: QC762_0079430 (87903620). Alternatively: N-Acetylornithine + L-Glutamate <=> L-Ornithine + N-Acetyl-L-glutamate (R02282, EC 2.3.1.35). Catalysed by glutamate N-acetyltransferase / amino-acid N-acetyltransferase: ECM42.

## Reaction sequence 8
Step 1: Glycerone phosphate <=> D-Glyceraldehyde 3-phosphate. D-Glyceraldehyde 3-phosphate <=> Glycerone phosphate (R01015, EC 5.3.1.1). Catalysed by triosephosphate isomerase (TIM): QC762_601030 (87911706), TPI1 (87913531).
Step 2: D-Glyceraldehyde 3-phosphate <=> 3-Phospho-D-glyceroyl phosphate. D-Glyceraldehyde 3-phosphate + Orthophosphate + NAD+ <=> 3-Phospho-D-glyceroyl phosphate + NADH + H+ (R01061, EC 1.2.1.12). Catalysed by glyceraldehyde 3-phosphate dehydrogenase (phosphorylating): QC762_305110 (87908711).
Step 3: 3-Phospho-D-glyceroyl phosphate <=> 3-Phospho-D-glycerate. ATP + 3-Phospho-D-glycerate <=> ADP + 3-Phospho-D-glyceroyl phosphate (R01512, EC 2.7.2.3). Catalysed by phosphoglycerate kinase: PGK1 (87912647).
Step 4: 3-Phospho-D-glycerate <=> 2-Phospho-D-glycerate. 2-Phospho-D-glycerate <=> 3-Phospho-D-glycerate (R01518, EC 5.4.2.12). Catalysed by 2,3-bisphosphoglycerate-independent phosphoglycerate mutase: QC762_509150 (87911236).
Step 5: 2-Phospho-D-glycerate <=> Phosphoenolpyruvate. 2-Phospho-D-glycerate <=> Phosphoenolpyruvate + H2O (R00658, EC 4.2.1.11). Catalysed by enolase 1/2/3: ENO1 (87905383).
Step 6: Phosphoenolpyruvate => Pyruvate. ATP + Pyruvate <=> ADP + Phosphoenolpyruvate (R00200, EC 2.7.1.40). Catalysed by pyruvate kinase: PYK1 (87910723).

## Reaction sequence 9
Step 1: D-Fructose 6-phosphate + D-Glyceraldehyde 3-phosphate <=> D-Erythrose 4-phosphate + D-Xylulose 5-phosphate (R01067, EC 2.2.1.1). Catalysed by transketolase: TKL1 (87907089).
Step 2: D-Erythrose 4-phosphate + D-Fructose 6-phosphate <=> Sedoheptulose 7-phosphate + D-Glyceraldehyde 3-phosphate. Sedoheptulose 7-phosphate + D-Glyceraldehyde 3-phosphate <=> D-Erythrose 4-phosphate + D-Fructose 6-phosphate (R08575, EC 2.2.1.2). Catalysed by transaldolase: TAL1 (87906077).
Step 3: Sedoheptulose 7-phosphate + D-Glyceraldehyde 3-phosphate <=> D-Ribose 5-phosphate + D-Xylulose 5-phosphate (R01641, EC 2.2.1.1). Catalysed by transketolase: TKL1.
Step 4: D-Xylulose 5-phosphate <=> D-Ribulose 5-phosphate. D-Ribulose 5-phosphate <=> D-Xylulose 5-phosphate (R01529, EC 5.1.3.1). Catalysed by ribulose-phosphate 3-epimerase: RPE1 (87906208).
Step 5: D-Ribulose 5-phosphate <=> D-Ribose 5-phosphate. D-Ribose 5-phosphate <=> D-Ribulose 5-phosphate (R01056, EC 5.3.1.6). Catalysed by ribose 5-phosphate isomerase A: RKI1 (87908440); ribose 5-phosphate isomerase B: QC762_601020 (87911705).

## Reaction sequence 10
Step 1: Oxaloacetate + Acetyl-CoA => Citrate. Citrate + CoA <=> Acetyl-CoA + H2O + Oxaloacetate (R00351, EC 2.3.3.1, 2.3.3.5). Catalysed by citrate synthase: CIT1 (87908877), QC762_404230 (87909787), CIT3 (87912583).
Step 2: Citrate => Isocitrate. Citrate <=> cis-Aconitate + H2O (R01325, EC 4.2.1.3). Catalysed by aconitate hydratase: ACO1 (87910926). Then: Isocitrate <=> cis-Aconitate + H2O (R01900, EC 4.2.1.3). Catalysed by aconitate hydratase: ACO1. Alternatively: Citrate <=> Isocitrate (R01324, EC 4.2.1.3). Catalysed by aconitate hydratase: ACO1.
Step 3: Isocitrate => 2-Oxoglutarate. Isocitrate + NADP+ <=> Oxalosuccinate + NADPH + H+ (R01899, EC 1.1.1.42). Catalysed by isocitrate dehydrogenase: IDP2 (87909655). Then: Oxalosuccinate <=> 2-Oxoglutarate + CO2 (R00268, EC 1.1.1.42). Catalysed by isocitrate dehydrogenase: IDP2. Alternatively: Isocitrate + NADP+ <=> 2-Oxoglutarate + CO2 + NADPH + H+ (R00267, EC 1.1.1.42). Catalysed by isocitrate dehydrogenase: IDP2. Alternatively: Isocitrate + NAD+ <=> 2-Oxoglutarate + CO2 + NADH + H+ (R00709, EC 1.1.1.41). Catalysed by isocitrate dehydrogenase (NAD+): IDH1 (87904882), IDH2 (87911866).

## Reaction sequence 11
Step 1: 3-Phospho-D-glycerate <=> 3-Phosphonooxypyruvate. 3-Phospho-D-glycerate + NAD+ <=> 3-Phosphonooxypyruvate + NADH + H+ (R01513, EC 1.1.1.95). Catalysed by D-3-phosphoglycerate dehydrogenase / 2-oxoglutarate reductase: SER33 (87907343), QC762_409430 (87910305).
Step 2: 3-Phosphonooxypyruvate <=> O-Phospho-L-serine. O-Phospho-L-serine + 2-Oxoglutarate <=> 3-Phosphonooxypyruvate + L-Glutamate (R04173, EC 2.6.1.52). Catalysed by phosphoserine aminotransferase: SER1 (87907355).
Step 3: O-Phospho-L-serine => L-Serine. O-Phospho-L-serine + H2O <=> L-Serine + Orthophosphate (R00582, EC 3.1.3.3). Catalysed by phosphoserine phosphatase: SER2 (87906315).

## Reaction sequence 12
Step 1: Chorismate <=> Prephenate (R01715, EC 5.4.99.5). Catalysed by chorismate mutase: ARO7 (87911782).
Step 2: Prephenate => Phenylpyruvate. Prephenate <=> Phenylpyruvate + H2O + CO2 (R01373, EC 4.2.1.51). Catalysed by prephenate dehydratase: QC762_708265 (87913577).
Step 3: Phenylpyruvate => L-Phenylalanine. L-Phenylalanine + 2-Oxoglutarate <=> Phenylpyruvate + L-Glutamate (R00694, EC 2.6.1.1, 2.6.1.5, 2.6.1.57, 2.6.1.9). Catalysed by histidinol-phosphate aminotransferase: HIS5; aromatic amino acid aminotransferase I / 2-aminoadipate transaminase: ARO8_2; aspartate aminotransferase, cytoplasmic: aat2 (87908384); aspartate aminotransferase, mitochondrial: AAT1 (87909333).

## Reaction sequence 13
Step 1: Chorismate => Prephenate. Reaction R01715 (ARO7), as in step 1 of reaction sequence 12.
Step 2: Prephenate => 3-(4-Hydroxyphenyl)pyruvate. Prephenate + NADP+ <=> 3-(4-Hydroxyphenyl)pyruvate + CO2 + NADPH + H+ (R01730, EC 1.3.1.13). Catalysed by prephenate dehydrogenase (NADP+): TYR1_1 (87904108).
Step 3: 3-(4-Hydroxyphenyl)pyruvate => L-Tyrosine. L-Tyrosine + 2-Oxoglutarate <=> 3-(4-Hydroxyphenyl)pyruvate + L-Glutamate (R00734, EC 2.6.1.1, 2.6.1.5, 2.6.1.57, 2.6.1.9). Catalysed by histidinol-phosphate aminotransferase: HIS5; aromatic amino acid aminotransferase I / 2-aminoadipate transaminase: ARO8_2; aspartate aminotransferase, cytoplasmic: aat2; aspartate aminotransferase, mitochondrial: AAT1.

## Reaction sequence 14
Step 1: L-Glutamate => L-Glutamyl 5-phosphate. ATP + L-Glutamate <=> ADP + L-Glutamyl 5-phosphate (R00239, EC 2.7.2.11). Catalysed by glutamate 5-kinase: PRO1 (87913604).
Step 2: L-Glutamyl 5-phosphate => L-Glutamate 5-semialdehyde. L-Glutamate 5-semialdehyde + Orthophosphate + NADP+ <=> L-Glutamyl 5-phosphate + NADPH + H+ (R03313, EC 1.2.1.41). Catalysed by glutamate-5-semialdehyde dehydrogenase: PRO2 (87906891).
Step 3: L-Glutamate 5-semialdehyde => (S)-1-Pyrroline-5-carboxylate. L-Glutamate 5-semialdehyde <=> (S)-1-Pyrroline-5-carboxylate + H2O (R03314). Non-enzymatic.
Step 4: (S)-1-Pyrroline-5-carboxylate => L-Proline. L-Proline + NADP+ <=> (S)-1-Pyrroline-5-carboxylate + NADPH + H+ (R01251, EC 1.5.1.2). Catalysed by pyrroline-5-carboxylate reductase: PRO3 (87913752).

## Reaction sequence 15
Step 1: Carbamoyl phosphate + L-Ornithine => L-Citrulline. Carbamoyl phosphate + L-Ornithine <=> Orthophosphate + L-Citrulline (R01398, EC 2.1.3.3). Catalysed by ornithine carbamoyltransferase: ARG3 (87908844).
Step 2: L-Citrulline + L-Aspartate => N-(L-Arginino)succinate. ATP + L-Citrulline + L-Aspartate <=> AMP + Diphosphate + N-(L-Arginino)succinate (R01954, EC 6.3.4.5). Catalysed by argininosuccinate synthase: ARG12 (87909141).
Step 3: N-(L-Arginino)succinate => L-Arginine + Fumarate. N-(L-Arginino)succinate <=> Fumarate + L-Arginine (R01086, EC 4.3.2.1). Catalysed by argininosuccinate lyase: ARG4 (87909374).

## Reaction sequence 16
Step 1: L-Serine + L-Homocysteine => L-Cystathionine. L-Serine + L-Homocysteine <=> L-Cystathionine + H2O (R01290, EC 4.2.1.22). Catalysed by cystathionine beta-synthase: CYS4 (87913084).
Step 2: L-Cystathionine => L-Cysteine. L-Cystathionine + H2O <=> L-Cysteine + Ammonia + 2-Oxobutanoate (R01001, EC 4.4.1.1). Catalysed by cystathionine gamma-lyase: CYS3_1 (87905409).

## Reaction sequence 17 (genes listed for only part of it)
Step 1: D-Ribulose 5-phosphate + Formaldehyde <=> D-arabino-Hex-3-ulose 6-phosphate. Reaction R05338. No gene is listed for this step.
Step 2: D-arabino-Hex-3-ulose 6-phosphate <=> D-Fructose 6-phosphate. Reaction R05339. No gene is listed for this step.
Step 3: D-Fructose 6-phosphate <=> D-Fructose 1,6-bisphosphate. ATP + D-Fructose 6-phosphate <=> ADP + D-Fructose 1,6-bisphosphate (R00756, EC 2.7.1.11). Catalysed by 6-phosphofructokinase 1: PFK1 (87905819).
Step 4: D-Fructose 1,6-bisphosphate <=> D-Glyceraldehyde 3-phosphate. D-Fructose 1,6-bisphosphate <=> Glycerone phosphate + D-Glyceraldehyde 3-phosphate (R01068, EC 4.1.2.13). Catalysed by fructose-bisphosphate aldolase, class II: FBA1 (87902335), QC762_601000 (87911703).

## Further reactions
  N-Acetyl-L-citrulline => L-Citrulline. N-Acetyl-L-citrulline + H2O <=> Acetate + L-Citrulline (R09107, EC 3.5.1.16). Catalysed by acetylornithine deacetylase: QC762_0079430.
  L-Threonine => 2-Oxobutanoate. L-Threonine <=> 2-Oxobutanoate + Ammonia (R00996, EC 4.3.1.19). Catalysed by threonine dehydratase: QC762_201060 (87906905), ILV1 (87910866); L-serine/L-threonine ammonia-lyase: CHA1 (87907391).
  L-Methionine => S-Adenosyl-L-methionine. Orthophosphate + Diphosphate + S-Adenosyl-L-methionine <=> ATP + L-Methionine + H2O (R00177, EC 2.5.1.6). Catalysed by S-adenosylmethionine synthetase: SAM2 (87906003).
  L-Arginine => L-Ornithine + Urea. L-Arginine + H2O <=> L-Ornithine + Urea (R00551, EC 3.5.3.1). Catalysed by arginase: CAR1 (87911420).
  O-Phospho-L-homoserine => L-Threonine. O-Phospho-L-homoserine + H2O <=> L-Threonine + Orthophosphate (R01466, EC 4.2.3.1). Catalysed by threonine synthase: QC762_603950 (87911995).
  D-erythro-3-Methylmalate => 2-Oxobutanoate. 2-Oxobutanoate + CO2 + NADH + H+ <=> D-erythro-3-Methylmalate + NAD+ (R00994, EC 1.1.1.85). Catalysed by 3-isopropylmalate dehydrogenase: LEU2 (87913629).
  L-Arogenate => L-Phenylalanine. L-Arogenate <=> L-Phenylalanine + H2O + CO2 (R00691, EC 4.2.1.51). Catalysed by prephenate dehydratase: QC762_708265.
  O-Acetyl-L-serine + Hydrogen sulfide => L-Cysteine. O-Acetyl-L-serine + Hydrogen sulfide <=> L-Cysteine + Acetate (R00897, EC 2.5.1.47). Catalysed by cysteine synthase: cys12 (87905445), CYS17 (87913738); O-acetylhomoserine/O-acetylserine sulfhydrylase: MET15 (87908892).
  D-Ribose 5-phosphate => 5-Phospho-alpha-D-ribose 1-diphosphate. ATP + D-Ribose 5-phosphate <=> AMP + 5-Phospho-alpha-D-ribose 1-diphosphate (R01049, EC 2.7.6.1). Catalysed by ribose-phosphate pyrophosphokinase: PRS5_1 (87907060), PRS1 (87908669), PRS5_2 (87909036), PRS4 (87912555).
  Pyruvate => Oxaloacetate. ATP + Pyruvate + HCO3- <=> ADP + Orthophosphate + Oxaloacetate (R00344, EC 6.4.1.1). Catalysed by pyruvate carboxylase: PYC1 (87905156).
  3-Methyl-2-oxobutanoic acid => alpha-Isopropylmalate. alpha-Isopropylmalate + CoA <=> Acetyl-CoA + 3-Methyl-2-oxobutanoic acid + H2O (R01213, EC 2.3.3.13). Catalysed by 2-isopropylmalate synthase: LEU4 (87906308).
  alpha-Isopropylmalate => (2R,3S)-3-Isopropylmalate. (2R,3S)-3-Isopropylmalate <=> alpha-Isopropylmalate (R10170, EC 4.2.1.33). Catalysed by 3-isopropylmalate dehydratase: LEU1 (87908568).
  (2R,3S)-3-Isopropylmalate => 4-Methyl-2-oxopentanoate. (2R,3S)-3-Isopropylmalate + NAD+ <=> 4-Methyl-2-oxopentanoate + CO2 + NADH + H+ (R10052, EC 1.1.1.85). Catalysed by 3-isopropylmalate dehydrogenase: LEU2.
  L-Aspartate <=> Oxaloacetate. L-Aspartate + 2-Oxoglutarate <=> Oxaloacetate + L-Glutamate (R00355, EC 2.6.1.1). Catalysed by aspartate aminotransferase, cytoplasmic: aat2; aspartate aminotransferase, mitochondrial: AAT1.
  L-Aspartate => L-Asparagine. ATP + L-Aspartate + L-Glutamine + H2O <=> AMP + Diphosphate + L-Asparagine + L-Glutamate (R00578, EC 6.3.5.4). Catalysed by asparagine synthase (glutamine-hydrolysing): ASN1 (87907786), QC762_502140 (87910547).
  L-Glutamate => L-Glutamine. ATP + L-Glutamate + Ammonia <=> ADP + Orthophosphate + L-Glutamine (R00253, EC 6.3.1.2). Catalysed by glutamine synthetase: GLN1_1 (87902972), GLN1_2 (87906152), QC762_610030 (87912586).
  L-Threonine <=> Glycine. L-Threonine <=> Glycine + Acetaldehyde (R00751, EC 4.1.2.48). Catalysed by threonine aldolase: QC762_102060 (87904498).
  Glycine <=> L-Serine. 5,10-Methylenetetrahydrofolate + Glycine + H2O <=> Tetrahydrofolate + L-Serine (R00945, EC 2.1.2.1). Catalysed by glycine hydroxymethyltransferase: CBS2 (87909426), SHM2 (87911221).
  L-Serine => Pyruvate. L-Serine <=> Pyruvate + Ammonia (R00220, EC 4.3.1.17, 4.3.1.19). Catalysed by threonine dehydratase: QC762_201060, ILV1; L-serine/L-threonine ammonia-lyase: CHA1.
  L-2-Aminoadipate => L-2-Aminoadipate 6-semialdehyde. L-2-Aminoadipate 6-semialdehyde + NADP+ + AMP + Diphosphate <=> L-2-Aminoadipate + NADPH + H+ + ATP (R11679, EC 1.2.1.95). Catalysed by L-2-aminoadipate reductase: LYS2.
  2-Oxoglutarate <=> L-Glutamate. L-Alanine + 2-Oxoglutarate <=> Pyruvate + L-Glutamate (R00258, EC 2.6.1.2). Catalysed by alanine transaminase: ALT1 (87910032).
  (S)-1-Pyrroline-5-carboxylate => L-Proline. L-Proline + NAD+ <=> (S)-1-Pyrroline-5-carboxylate + NADH + H+ (R01248, EC 1.5.1.2). Catalysed by pyrroline-5-carboxylate reductase: PRO3.
  O-Phospho-L-serine => L-Cysteine. O-Phospho-L-serine + Hydrogen sulfide <=> L-Cysteine + Orthophosphate (R07274, EC 2.5.1.47). Catalysed by cysteine synthase: cys12, CYS17.
  L-Histidinol => L-Histidine. L-Histidinol + 2 NAD+ + H2O <=> L-Histidine + 2 NADH + 2 H+ (R01158, EC 1.1.1.23). Catalysed by phosphoribosyl-ATP pyrophosphohydrolase / phosphoribosyl-AMP cyclohydrolase / histidinol dehydrogenase: HIS4.
  L-Leucine <=> 4-Methyl-2-oxopentanoate. L-Leucine + 2-Oxoglutarate <=> 4-Methyl-2-oxopentanoate + L-Glutamate (R01090, EC 2.6.1.42). Catalysed by branched-chain amino acid aminotransferase: QC762_105690, QC762_209970, BAT2.

## Other genes on the map
  GLT1 (87903173): glutamate synthase [NADH] [K00264; EC 1.4.1.14]

This pathway is Biosynthesis of amino acids - Podospora pseudocomata.
KEGG pathway ppsd01230
Class: Pathway map

This map presents a modular architecture of the biosynthesis pathways of twenty amino acids, which may be viewed as consisting of the core part and its extensions. The core part is the KEGG module for conversion of three-carbon compounds from glyceraldehyde-3P to pyruvate, together with the pathways around serine and glycine. This KEGG module is the most conserved one in the KEGG MODULE database and is found in almost all the completely sequenced genomes. The extensions are the pathways containing the reaction modules RM001, RM033, RM032, and RM002 for biosynthesis of branched-chain amino acids (left) and basic amino acids (bottom), and the pathways for biosynthesis of histidine and aromatic amino acids (top right). It is interesting to note that the so-called essential amino acids that cannot be synthesized in human and other organisms generally appear in these extensions. Furthermore, the bottom extension of basic amino acids appears to be most divergent containing multiple pathways for lysine biosynthesis and multiple gene sets for arginine biosynthesis.

## Modules complete in this genome
  Valine/isoleucine biosynthesis, pyruvate => valine / 2-oxobutanoate => isoleucine (M00019)
  Serine biosynthesis, glycerate-3P => serine (M00020)
  Shikimate pathway, phosphoenolpyruvate + erythrose-4P => chorismate (M00022)
  Tryptophan biosynthesis, chorismate => tryptophan (M00023)
  Phenylalanine biosynthesis, chorismate => phenylpyruvate => phenylalanine (M00024)
  Tyrosine biosynthesis, chorismate => HPP => tyrosine (M00025)
  Histidine biosynthesis, PRPP => histidine (M00026)
  Ornithine biosynthesis, glutamate => ornithine (M00028)
  Lysine biosynthesis, AAA pathway, 2-oxoglutarate => 2-aminoadipate => lysine (M00030)
  Cysteine biosynthesis, homocysteine + serine => cysteine (M00338)
  Citrate cycle, first carbon oxidation, oxaloacetate => 2-oxoglutarate (M00010)
  Glycolysis, core module involving three-carbon compounds (M00002)
  PRPP biosynthesis, ribose-5P => PRPP (M00005)
  Lysine biosynthesis, 2-oxoglutarate => 2-oxoadipate (M00433)
  Pentose phosphate pathway, non-oxidative phase, fructose-6P => ribose-5P (M00007)
  Proline biosynthesis, glutamate => proline (M00015)
  Methionine biosynthesis, aspartate => homoserine => methionine (M00017)
  Threonine biosynthesis, aspartate => homoserine => threonine (M00018)
  Isoleucine biosynthesis, threonine => 2-oxobutanoate => isoleucine (M00570)
  Leucine biosynthesis, 2-oxoisovalerate => 2-oxoisocaproate (M00432)
  Arginine biosynthesis, ornithine => arginine (M00844)
